Cardiolipin Biosynthesis CL(i-13:0/14:0/i-21:0/25:0) (SMP0677701)

Organism: Rattus norvegicus
Category: Metabolite Pathway / Metabolic
Propagated by homology from SMP0231628

Summary:
Cardiolipin (CL) is an important component of the inner mitochondrial membrane where it constitutes about 20% of the total lipid composition. It is essential for the optimal function of numerous enzymes that are involved in mitochondrial energy metabolism (Wikipedia). Cardiolipin biosynthesis occurs mainly in the mitochondria, but there also exists an alternative synthesis route for CDP-diacylglycerol that takes place in the endoplasmic reticulum. This second route may supplement this pathway. All membrane-localized enzymes are coloured dark green in the image. First, dihydroxyacetone phosphate (or glycerone phosphate) from glycolysis is used by the cytosolic enzyme glycerol-3-phosphate dehydrogenase [NAD(+)] to synthesize sn-glycerol 3-phosphate. Second, the mitochondrial outer membrane enzyme glycerol-3-phosphate acyltransferase esterifies an acyl-group to the sn-1 position of sn-glycerol 3-phosphate to form 1-acyl-sn-glycerol 3-phosphate (lysophosphatidic acid or LPA). Third, the enzyme 1-acyl-sn-glycerol-3-phosphate acyltransferase converts LPA into phosphatidic acid (PA or 1,2-diacyl-sn-glycerol 3-phosphate) by esterifying an acyl-group to the sn-2 position of the glycerol backbone. PA is then transferred to the inner mitochondrial membrane to continue cardiolipin synthesis. Fourth, magnesium-dependent phosphatidate cytidylyltransferase catalyzes the conversion of PA into CDP-diacylglycerol. Fifth, CDP-diacylglycerol--glycerol-3-phosphate 3-phosphatidyltransferase synthesizes phosphatidylglycerophosphate (PGP). Sixth, phosphatidylglycerophosphatase and protein-tyrosine phosphatase dephosphorylates PGP to form phosphatidylglycerol (PG). Last, cardiolipin synthase catalyzes the synthesis of cardiolipin by transferring a phosphatidyl group from a second CDP-diacylglycerol to PG. It requires a divalent metal cation cofactor.

References:
PMID 15057822, PMID 22673903, PMID 15489334, PMID 15632090